# Carbapenem biosynthesis - Streptococcus equi subsp. equi 4047
KEGG pathway seu00332
Organism: Streptococcus equi subsp. equi 4047 (Prokaryotes > Bacteria > Bacilli > Streptococcus)
The steps and any description are KEGG's general ones. This genome's genes are matched to them by orthology.
Class: Metabolism > Biosynthesis of other secondary metabolites

Carbapenems are broad-spectrum beta-lactam antibiotics, which are often considered as the antibiotics of last resort. A naturally occurring carbapenem, thienamycin, was first discovered in Streptomyces cattleya. This diagram shows how a simple carbapenem, carbapenem-3-carboxylate, is synthesized from malonyl-CoA and pyrroline-5-carboxylate. For structurally complex carbapenems, such as thienamycin, olivanic acid, epi-thienamycin and carbapenems of the OA-6129 group, uncertainty remains about the mechanism and timing for the inversion of the C-5 carbapenam bridgehead, the desaturation of the C-2/C-3 bond and the attachment of the C-2 and C-6 side chains.

Reactions:
* L-Glutamate => L-Glutamyl 5-phosphate. ATP + L-Glutamate <=> ADP + L-Glutamyl 5-phosphate (R00239, EC 2.7.2.11). Catalysed by glutamate 5-kinase: SEQ_1808.
* L-Glutamyl 5-phosphate => L-Glutamate 5-semialdehyde. L-Glutamate 5-semialdehyde + Orthophosphate + NADP+ <=> L-Glutamyl 5-phosphate + NADPH + H+ (R03313, EC 1.2.1.41). Catalysed by glutamate-5-semialdehyde dehydrogenase: SEQ_1807.
